Ether lipid metabolism in Homo sapiens
Subsystem of blankName (QuantitativeBiology/ai-hackathon-humangem), a genome-scale metabolic model of Homo sapiens. It holds 16 reactions and 43 genes.

- 2 H+ + 2 NADPH + palmitoyl-CoA => CoA + hexadecanol + 2 NADP+ in the peroxisome. MAR00703 (EC 1.2.1.2), encoded by FAR2 or FAR1. PMID 15220348. Rhea 36316, 36315; MetaNetX MNXR124348.
- 1-palmitoyl-dihydroxyacetone-phosphate + hexadecanol => GO3P + H+ + palmitate in the peroxisome. MAR00706 (EC 2.3.1.42), encoded by GNPAT. PMID 10215861, 10692424, 10415121. MetaNetX MNXR124919.
- DHAP + palmitoyl-CoA => 1-palmitoyl-dihydroxyacetone-phosphate + CoA in the peroxisome. MAR00705 (EC 2.3.1.42), encoded by GNPAT. PMID 10215861, 9536089, 11237722, 8186247. Rhea 40716, 40715; MetaNetX MNXR125059.
- GO3P + H+ + NADPH => 1-hexadecylglycerol-3-phosphate + NADP+ in the cytosol. MAR00708 (EC 2.3.1.42), encoded by GNPAT. PMID 2335525. MetaNetX MNXR125518.
- 2-acyl-1-alkyl-sn-glycero-3-phosphate + H2O => 1-alkyl-2-acylglycerol + Pi in the cytosol. 1-Alkyl-2-acyl-sn-glycero-3-phosphate phosphohydrolase (EC 3.1.3.4), encoded by PLPP1 or LPIN2 or PLPPR2 or PLPPR4 or PLPPR3 or LPIN3 or LPIN1 or PLPP2 or PLPP5 or PLPP3 or PLPP4. Rhea 36239; KEGG R04162; MetaNetX MNXR108700.
- 1-alkyl-2-acylglycerol + CDP-choline => 1-radyl-2-acyl-sn-glycero-3-phosphocholine + CMP + H+ in the cytosol. MAR07600 (EC 2.7.8.2), encoded by CHPT1 or CEPT1. Rhea 36179; KEGG R07389; MetaNetX MNXR95531.
- 1-radyl-2-acyl-sn-glycero-3-phosphocholine + H2O => 1-organyl-2-lyso-sn-glycero-3-phosphocholine + H+ + fatty acid pool in the cytosol. plasmanylcholine 2-acylhydrolase (EC 3.1.1.4), encoded by PLA2G10 or PLA2G3 or PLA2G4C or PLA2G4A or PLA2G2D or PLA2G12A or PLA2G5 or PLA2G2F or PLA2G4D or PLB1 or PLA2G4F or PLA2G1B or PLAAT3 or PLA2G6 or PLA2G4E or PLA2G2A or PLA2G2E or PLA2G4B. Rhea 36231; KEGG R07387; MetaNetX MNXR111044.
- 1-organyl-2-lyso-sn-glycero-3-phosphocholine + acyl-CoA pool => 1-radyl-2-acyl-sn-glycero-3-phosphocholine + CoA in the cytosol. Acyl-CoA:1-alkyl-sn-glycero-3-phosphocholine O-acyltransferase (EC 2.3.1.23), encoded by LPCAT2 or LPCAT3 or LPCAT1 or LPCAT4. Rhea 23992; KEGG R03438; MetaNetX MNXR108170.
- 1-alkenyl-2-acylglycerol + CDP-ethanolamine <=> CMP + H+ + O-1-alk-1-enyl-2-acyl-sn-glycero-3-phosphoethanolamine in the cytosol. MAR07604 (EC 2.7.8.1), encoded by CEPT1 or SELENOI. Rhea 36215; KEGG R07384; MetaNetX MNXR111041.
- H2O + O-1-alk-1-enyl-2-acyl-sn-glycero-3-phosphoethanolamine => 1-(1-alkenyl)-sn-glycero-3-phosphoethanolamine + H+ + fatty acid pool in the cytosol. plasmenylethanolamine 2-acylhydrolase (EC 3.1.1.4), encoded by PLA2G10 or PLA2G3 or PLA2G4C or PLA2G4A or PLA2G2D or PLA2G12A or PLA2G5 or PLA2G2F or PLA2G4D or PLB1 or PLA2G4F or PLA2G1B or PLAAT3 or PLA2G6 or PLA2G4E or PLA2G2A or PLA2G2E or PLA2G4B. Rhea 36195; KEGG R07379; MetaNetX MNXR111036.
- 1-(1-alkenyl)-sn-glycero-3-phosphoethanolamine + acyl-CoA pool => CoA + O-1-alk-1-enyl-2-acyl-sn-glycero-3-phosphoethanolamine in the cytosol. Acyl-CoA:1-alkenylglycerophosphoethanolamine O-acyltransferase (EC 2.3.1.23), encoded by LPCAT2 or LPCAT3 or LPCAT1 or LPCAT4. Rhea 16245; KEGG R04413; MetaNetX MNXR108876.
- H2O + O-1-alk-1-enyl-2-acyl-sn-glycero-3-phosphoethanolamine => 2-acyl-1-(1-alkenyl)-sn-glycero-3-phosphate + ethanolamine + H+ in the cytosol. MAR07605 (EC 3.1.4.4), encoded by PLD1 or PLD2. KEGG R07385; MetaNetX MNXR111042.
- 1-(1-alkenyl)-sn-glycero-3-phosphoethanolamine + H2O => 1-(1-alkenyl)-sn-glycerol + ethanolamine-phosphate + H+ in the cytosol. Lysoplasmalogen ethanolamine phosphohydrolase (EC 3.1.4.38), encoded by ENPP6. Rhea 36199; KEGG R07380; MetaNetX MNXR111037.
- 1-(1-alkenyl)-sn-glycero-3-phosphoethanolamine + H+ + H2O => 1-(1-alkenyl)-sn-glycero-3-phosphate + ethanolamine in the cytosol. 1-(1-Alkenyl)-sn-glycero-3-phosphoethanolamine ethanolaminehydrolase (EC 3.1.4.39), encoded by ENPP2. Rhea 36203; KEGG R07388; MetaNetX MNXR111045.
- 1-alkyl-2-acetyl-sn-glycerol + CDP-choline <=> 2-acetyl-1-alkyl-sn-glycero-3-phosphocholine + CMP + H+ in the cytosol. CDP-choline:1-alkyl-2-acetylglycerol cholinephosphotransferase (EC 2.7.8.2), encoded by CHPT1 or CEPT1. Rhea 36183; KEGG R04321; MetaNetX MNXR108810.
- 2 H+ + 2 NADPH + acyl-CoA pool => CoA + 2 NADP+ + Hydroxy Alkyl Chain in the peroxisome. fatty acyl-CoA reduction, encoded by FAR2 or FAR1. MetaNetX MNXR112893.